AGORA2 Klebsiella pneumoniae KCTC 2242: Glycolysis/gluconeogenesis
Organism: Klebsiella pneumoniae KCTC 2242
39 reactions and 110 genes.
Reactions are grouped by the subsystem they have in other AGORA2 strains.

1. 6-phospho-beta-glucosidase, EC 3.2.1.86
   H2O + Salicin 6-phosphate → 2-(Hydroxymethyl)phenol + D-Glucose 6-phosphate  (cytoplasm)
   Genes: WP_004180160.1 or KPN2242_RS10155 or KPN2242_RS01400 or WP_004174870.1 or WP_002914970.1 or WP_004223813.1 or WP_002916322.1 or WP_004149097.1 or WP_004900086.1 or KPN2242_RS20690 or KPN2242_RS17970 or KPN2242_RS13260 or WP_004192387.1 or WP_004224298.1 or KPN2242_RS07465 or WP_004148093.1 or KPN2242_RS16640

2. alpha-D-Glucose 6-phosphate ketol-isomerase, EC 5.3.1.9
   D-Glucose 6-phosphate ⇌ beta-D-glucose 6-phosphate  (cytoplasm)
   Genes: KPN2242_RS00110 or WP_004221841.1

3. beta-D-Glucose 6-phosphate ketol-isomerase, EC 5.3.1.9
   beta-D-glucose 6-phosphate ⇌ D-Fructose 6-phosphate  (cytoplasm)
   Genes: WP_004221841.1 or KPN2242_RS00110

4. Phosphofructokinase, EC 2.7.1.11
   ATP + D-Fructose 6-phosphate → ADP + D-Fructose 1,6-bisphosphate + H+  (cytoplasm)
   Genes: KPN2242_RS14470 or KPN2242_RS25215 or KPN2242_RS25060

5. Fructose-Bisphosphate Aldolase, EC 4.1.2.13
   D-Fructose 1,6-bisphosphate ⇌ Dihydroxyacetone phosphate + Glyceraldehyde 3-phosphate  (cytoplasm)
   Genes: KPN2242_RS20805 or KPN2242_RS04395 or KPN2242_RS16495

6. Triose-Phosphate Isomerase, EC 5.3.1.1
   Dihydroxyacetone phosphate ⇌ Glyceraldehyde 3-phosphate  (cytoplasm)
   Genes: KPN2242_RS01570 or KPN2242_RS24095 or KPN2242_RS09110 or WP_004174691.1

7. Glyceraldehyde-3-Phosphate Dehydrogenase, EC 1.2.1.12, 1.2.1.59
   Glyceraldehyde 3-phosphate + NAD+ + phosphate ⇌ 3-Phospho-D-glyceroyl phosphate + H+ + NADH  (cytoplasm)
   Genes: KPN2242_RS09570 or KPN2242_RS10805

8. Acylphosphatase, EC 3.6.1.7
   3-Phospho-D-glyceroyl phosphate + H2O → 3-Phospho-D-glycerate + H+ + phosphate  (cytoplasm)
   Genes: KPN2242_RS08495

9. Phosphoglycerate Kinase, EC 2.7.2.3
   3-Phospho-D-glycerate + ATP ⇌ 3-Phospho-D-glyceroyl phosphate + ADP  (cytoplasm)
   Genes: KPN2242_RS20810 or WP_002916508.1

10. Diphosphoglyceromutase, EC 5.4.2.4
   3-Phospho-D-glyceroyl phosphate ⇌ 2,3-bisphosphonato-D-glycerate(5-) + H+  (cytoplasm)
   Genes: KPN2242_RS16240

11. D-Glyceraldehyde-3-phosphate:NADP+ oxidoreductase(phosphorylating), EC 1.2.1.13, 1.2.1.59
   Glyceraldehyde 3-phosphate + NADP+ + phosphate ⇌ 3-Phospho-D-glyceroyl phosphate + H+ + NADPH  (cytoplasm)
   Genes: KPN2242_RS11570 or KPN2242_RS08540 or KPN2242_RS02115

12. Phosphoglycerate Mutase, EC 5.4.2.1, 5.4.2.11, 5.4.2.12
   D-Glycerate 2-phosphate ⇌ 3-Phospho-D-glycerate  (cytoplasm)
   Genes: KPN2242_RS07010 or KPN2242_RS02540 or KPN2242_RS23840 or WP_004901339.1

13. Fructose-Bisphosphatase, EC 3.1.3.11
   D-Fructose 1,6-bisphosphate + H2O → D-Fructose 6-phosphate + phosphate  (cytoplasm)
   Genes: KPN2242_RS24075 or KPN2242_RS01265 or KPN2242_RS16145

14. Glucose-6-Phosphate Isomerase, EC 5.3.1.9
   D-Glucose 6-phosphate ⇌ D-Fructose 6-phosphate  (cytoplasm)
   Genes: WP_004221841.1 or KPN2242_RS00110

15. Phosphoglucomutase, EC 5.4.2.2, 5.4.2.5, 5.4.2.8
   D-Glucose 1-phosphate ⇌ D-Glucose 6-phosphate  (cytoplasm)
   Genes: KPN2242_RS06745

16. Salicin 6 phosphate glucohydrolase, EC 3.2.1.86
   H2O + Salicin 6-phosphate → 2-(Hydroxymethyl)phenol + beta-D-glucose 6-phosphate  (cytoplasm)
   Genes: KPN2242_RS19085 or WP_004192387.1 or WP_004224298.1 or KPN2242_RS07465 or WP_004148093.1 or KPN2242_RS16640 or KPN2242_RS20690 or KPN2242_RS17970 or KPN2242_RS13260 or WP_004174870.1 or KPN2242_RS01400 or WP_002914970.1 or WP_004223813.1 or WP_002916322.1 or WP_004149097.1 or WP_004900086.1 or WP_004180160.1 or KPN2242_RS10155 or WP_002914970.1 or KPN2242_RS01400 or WP_004174870.1 or WP_004900086.1 or WP_004149097.1 or WP_002916322.1 or WP_004223813.1 or WP_004180160.1 or KPN2242_RS10155 or WP_004224298.1 or KPN2242_RS07465 or WP_004192387.1 or KPN2242_RS16640 or WP_004148093.1 or KPN2242_RS20690 or KPN2242_RS13260 or KPN2242_RS17970

17. Arbutin 6-phosphate glucohydrolase, EC 3.2.1.86
   Arbutin 6-phosphate + H2O → D-Glucose 6-phosphate + Hydroquinone  (cytoplasm)
   Genes: KPN2242_RS16640 or WP_004148093.1 or KPN2242_RS07465 or WP_004224298.1 or WP_004192387.1 or KPN2242_RS13260 or KPN2242_RS17970 or KPN2242_RS20690 or WP_004149097.1 or WP_004900086.1 or WP_002916322.1 or WP_004223813.1 or WP_002914970.1 or KPN2242_RS01400 or WP_004174870.1 or KPN2242_RS10155 or WP_004180160.1

18. Arbutin 6-phosphate glucohydrolase, EC 3.2.1.86
   Arbutin 6-phosphate + H2O → beta-D-glucose 6-phosphate + Hydroquinone  (cytoplasm)
   Genes: KPN2242_RS19085 or KPN2242_RS10155 or WP_004180160.1 or WP_004149097.1 or WP_004900086.1 or WP_004223813.1 or WP_002916322.1 or WP_002914970.1 or WP_004174870.1 or KPN2242_RS01400 or KPN2242_RS13260 or KPN2242_RS17970 or KPN2242_RS20690 or KPN2242_RS16640 or WP_004148093.1 or KPN2242_RS07465 or WP_004224298.1 or WP_004192387.1 or WP_004223813.1 or WP_002916322.1 or WP_004900086.1 or WP_004149097.1 or WP_004174870.1 or KPN2242_RS01400 or WP_002914970.1 or KPN2242_RS10155 or WP_004180160.1 or WP_004148093.1 or KPN2242_RS16640 or WP_004192387.1 or WP_004224298.1 or KPN2242_RS07465 or KPN2242_RS17970 or KPN2242_RS13260 or KPN2242_RS20690

19. alcohol dehydrogenase (ethanol), EC 1.1.1.1, 1.1.1.71
   Ethanol + NAD+ ⇌ Acetaldehyde + H+ + NADH  (cytoplasm)
   Genes: KPN2242_RS26135 or WP_004901183.1 or WP_004900746.1 or KPN2242_RS23340 or WP_004178400.1 or KPN2242_RS13555 or KPN2242_RS11535 or WP_004151585.1 or KPN2242_RS12720 or KPN2242_RS01605 or WP_009307654.1 or WP_004224721.1 or WP_004190773.1 or KPN2242_RS14610 or KPN2242_RS24200 or KPN2242_RS24200 or KPN2242_RS14610 or WP_004190773.1 or WP_004224721.1 or WP_009307654.1 or KPN2242_RS01605 or KPN2242_RS12720 or WP_004151585.1 or KPN2242_RS11535 or WP_004178400.1 or KPN2242_RS23340 or KPN2242_RS13555 or WP_004901183.1 or WP_004900746.1 or KPN2242_RS26135

20. Aldehyde Dehydrogenase (Acetaldehyde, NAD), EC 1.2.1.3, 1.2.1.5
   Acetaldehyde + H2O + NAD+ → Acetate + 2 H+ + NADH  (cytoplasm)
   Genes: KPN2242_RS05815 or WP_004900298.1 or WP_004224125.1 or KPN2242_RS18745 or WP_004899754.1 or WP_004900022.1 or WP_004223455.1 or WP_002901243.1 or WP_004140136.1 or WP_004224547.1

21. Acetyl Coenzyme A Synthetase, EC 6.2.1.1
   Acetate + ATP + CoA → Acetyl-CoA + AMP + Diphosphate  (cytoplasm)
   Genes: WP_002885145.1 or KPN2242_RS00465 or KPN2242_RS26760

22. pyruvate dehydrogenase (dihydrolipoamide) reversible, EC 2.3.1.12
   S-Acetyldihydrolipoamide + CoA ⇌ Acetyl-CoA + dihydrolipoamide  (cytoplasm)
   Genes: KPN2242_RS03220 or KPN2242_RS03980

23. pyruvate dehydrogenase (dihydrolipoamide dehydrogenase), EC 1.8.1.4
   dihydrolipoamide + NAD+ → H+ + lipoamide + NADH  (cytoplasm)
   Genes: KPN2242_RS03975 or WP_014599259.1

24. Thiamin diphosphate carboxylase
   Acetaldehyde + Thiamine diphosphate ⇌ Hydroxy ethyl Thiamin diphosphate  (cytoplasm)
   Genes: KPN2242_RS17535 or KPN2242_RS17535

25. 6-phospho-beta-glucosidase, EC 3.2.1.86
   6-Phospho-beta-D-glucosyl-(1,4)-D-glucose + H2O → D-Glucose 6-phosphate + D-glucose  (cytoplasm)
   Genes: WP_004223813.1 or WP_002916322.1 or WP_004900086.1 or WP_004149097.1 or KPN2242_RS01400 or WP_004174870.1 or WP_002914970.1 or KPN2242_RS10155 or WP_004180160.1 or WP_004148093.1 or KPN2242_RS16640 or WP_004192387.1 or KPN2242_RS07465 or WP_004224298.1 or KPN2242_RS17970 or KPN2242_RS13260 or KPN2242_RS20690 or KPN2242_RS10155 or WP_004180160.1 or WP_004900086.1 or WP_004149097.1 or WP_002916322.1 or WP_004223813.1 or WP_002914970.1 or WP_004174870.1 or KPN2242_RS01400 or KPN2242_RS13260 or KPN2242_RS17970 or KPN2242_RS20690 or KPN2242_RS16640 or WP_004148093.1 or KPN2242_RS07465 or WP_004224298.1 or WP_004192387.1

26. aldose 1-epimerase (glucose), reversible, EC 5.1.3.3
   beta D-glucose ⇌ D-glucose  (cytoplasm)
   Genes: WP_004899867.1 or KPN2242_RS07015 or KPN2242_RS07030

27. Hexokinase (D-Glucose:ATP), EC 2.7.1.1, 2.7.1.2
   ATP + D-glucose → ADP + D-Glucose 6-phosphate + H+  (cytoplasm)
   Genes: KPN2242_RS25090 or WP_002913377.1 or KPN2242_RS17525

28. Enolase, EC 4.2.1.11
   D-Glycerate 2-phosphate ⇌ H2O + Phosphoenolpyruvate  (cytoplasm)
   Genes: WP_002915213.1 or KPN2242_RS19490 or KPN2242_RS17110 or WP_004899567.1

29. Pyruvate Kinase, EC 2.7.1.40
   ADP + H+ + Phosphoenolpyruvate → ATP + Pyruvate  (cytoplasm)
   Genes: WP_002911440.1 or KPN2242_RS14195 or WP_002908859.1 or KPN2242_RS15460

30. L-Lactate Dehydrogenase, EC 1.1.1.27
   L-lactate + NAD+ ⇌ H+ + NADH + Pyruvate  (cytoplasm)
   Genes: KPN2242_RS23795 or WP_004224725.1 or KPN2242_RS11555 or KPN2242_RS14260 or KPN2242_RS11555 or KPN2242_RS14260 or KPN2242_RS23795 or WP_004224725.1

31. phosphoenolpyruvate synthase, EC 2.7.9.2
   ATP + H2O + Pyruvate → AMP + 2 H+ + Phosphoenolpyruvate + phosphate  (cytoplasm)
   Genes: WP_002909055.1 or KPN2242_RS14350

32. fructose-1-phosphate kinase, EC 2.7.1.56
   ATP + D-Fructose 1-phosphate → ADP + D-Fructose 1,6-bisphosphate + H+  (cytoplasm)
   Genes: (unknown gene and (WP_002912941.1 or KPN2242_RS16765)) or WP_004179071.1 or KPN2242_RS07020

33. Glucose-1-phosphatase, irreversible
   D-Glucose 1-phosphate + H2O → D-glucose + phosphate  (cytoplasm)
   Genes: KPN2242_RS08615 or WP_004901669.1

34. glucose-1-phosphate adenylyltransferase, EC 2.7.7.27
   ATP + D-Glucose 1-phosphate + H+ → ADP alpha-D-glucoside(2-) + Diphosphate  (cytoplasm)
   Genes: unknown gene and (WP_002920566.1 or KPN2242_RS22975)

35. ATPD-glucose 6-phosphotransferase, EC 2.7.1.1
   ATP + beta D-glucose → ADP + beta-D-glucose 6-phosphate + H+  (cytoplasm)
   Genes: WP_002913377.1 or KPN2242_RS17525 or KPN2242_RS25090

36. 3-Phospho-D-erythronate hydro-lyase
   3-Phospho-D-erythronate ⇌ H2O + Phosphoenol-4-deoxy-3-tetrulosonate  (cytoplasm)
   Genes: KPN2242_RS17110 or WP_004899567.1

37. Phosphoenolpyruvate Carboxykinase (GTP), EC 4.1.1.32
   GTP + Oxaloacetate → CO2 + GDP + Phosphoenolpyruvate  (cytoplasm)
   Genes: KPN2242_RS23960 or WP_014599282.1

38. Phosphofructokinase, EC 2.7.1.11
   ATP + D-Tagatose 6-phosphate → ADP + H+ + D-Tagatose 1,6-biphosphate  (cytoplasm)
   Genes: (unknown gene and (KPN2242_RS16765 or WP_002912941.1)) or KPN2242_RS25060 or KPN2242_RS25215 or KPN2242_RS07020 or WP_004179071.1

39. D-Glyceraldehyde:NAD+ Oxidoreductase Ec:1.2.1.3
   D-Glyceraldehyde + H2O + NAD+ ⇌ D-glycerate + 2 H+ + NADH  (cytoplasm)
   Genes: WP_004899754.1 or KPN2242_RS18745 or WP_004900298.1 or WP_004224125.1 or KPN2242_RS05815 or WP_002901243.1 or WP_004140136.1 or WP_004224547.1 or WP_004900022.1 or WP_004223455.1

Genes: WP_004180160.1, KPN2242_RS10155, KPN2242_RS01400, WP_004174870.1, WP_002914970.1, WP_004223813.1, WP_002916322.1, WP_004149097.1, WP_004900086.1, KPN2242_RS20690, KPN2242_RS17970, KPN2242_RS13260, WP_004192387.1, WP_004224298.1, KPN2242_RS07465, WP_004148093.1, KPN2242_RS16640, KPN2242_RS19085, WP_002885145.1, KPN2242_RS00465, KPN2242_RS26760, KPN2242_RS08495, KPN2242_RS26135, WP_004901183.1, WP_004900746.1, KPN2242_RS23340, WP_004178400.1, KPN2242_RS13555, KPN2242_RS11535, WP_004151585.1, KPN2242_RS12720, KPN2242_RS01605, WP_009307654.1, WP_004224721.1, WP_004190773.1, KPN2242_RS14610, KPN2242_RS24200, KPN2242_RS05815, WP_004900298.1, WP_004224125.1, KPN2242_RS18745, WP_004899754.1, WP_004900022.1, WP_004223455.1, WP_002901243.1, WP_004140136.1, WP_004224547.1, KPN2242_RS16240, WP_002915213.1, KPN2242_RS19490, KPN2242_RS17110, WP_004899567.1, KPN2242_RS20805, KPN2242_RS04395, KPN2242_RS16495, KPN2242_RS24075, KPN2242_RS01265, KPN2242_RS16145, WP_002912941.1, KPN2242_RS16765, WP_004179071.1, KPN2242_RS07020, KPN2242_RS08615, WP_004901669.1, KPN2242_RS00110, WP_004221841.1, WP_004899867.1, KPN2242_RS07015, KPN2242_RS07030, KPN2242_RS09570, KPN2242_RS10805, KPN2242_RS11570, KPN2242_RS08540, KPN2242_RS02115, WP_002920566.1, KPN2242_RS22975, KPN2242_RS25090, WP_002913377.1, KPN2242_RS17525, KPN2242_RS23795, WP_004224725.1, KPN2242_RS11555, KPN2242_RS14260, KPN2242_RS03220, KPN2242_RS03980, KPN2242_RS03975, WP_014599259.1, KPN2242_RS23960, WP_014599282.1, KPN2242_RS14470, KPN2242_RS25215, KPN2242_RS25060, KPN2242_RS20810, WP_002916508.1, KPN2242_RS07010, KPN2242_RS02540, KPN2242_RS23840, WP_004901339.1, KPN2242_RS06745, WP_002909055.1, KPN2242_RS14350, WP_002911440.1, KPN2242_RS14195, WP_002908859.1, KPN2242_RS15460, KPN2242_RS17535, KPN2242_RS01570, KPN2242_RS24095, KPN2242_RS09110, WP_004174691.1